One subsystem of metebolic_model_Methylocystis_parvus (xinlia/BuildGEM), a genome-scale metabolic model of an organism or community that the file does not name: 3 reactions and 2 genes.
The model file names no subsystems; reactions are grouped by the subsystem or pathway that their identifiers have in BiGG, VMH, KEGG or MetaCyc, so a group may be only a fragment of its pathway.

reaction | equation | compartment | EC | gene rule | PMID
Geranylgeranyl-diphosphate:geranylgeranyl-diphosphate geranylgeranyltransferase | 2 Geranylgeranyl diphosphate -> PPi + H+ + Prephytoene diphosphate | cytosol | 2.5.1.32, 2.5.1.99 | O5O_RS0109240 and O5O_RS0103900 | -
prephytoene diphosphate:geranylgeranyl-diphosphate geranylgeranyltransferase | Prephytoene diphosphate -> PPi + H+ + 15-cis-Phytoene | cytosol | 2.5.1.32 | O5O_RS0109240 and O5O_RS0103900 | -
prephytoene diphosphate:geranylgeranyl-diphosphate geranylgeranyltransferase | Prephytoene diphosphate -> PPi + H+ + Phytoene | cytosol | 2.5.1.32 | O5O_RS0109240 and O5O_RS0103900 | -

Subsystem: Carotenoid biosynthesis